2702.107 (emmamglass/bacterialvaginosis_interactions): Terpenoid backbone biosynthesis
Organism: Gardnerella vaginalis
9 reactions and 7 genes.
The model file names no subsystems; reactions are grouped by the subsystem or pathway that their identifiers have in BiGG, VMH, KEGG or MetaCyc, so a group may be only a fragment of its pathway.
Identifiers like tfr:BR63_04245 are KEGG genes, often of other species, which seem to stand in for this genome's matching genes.

1. (E)-4-hydroxy-3-methylbut-2-en-1-yl diphosphate reductase (rxn26481_c), EC 1.17.1.2
   NADH + 1-Hydroxy-2-methyl-2-butenyl 4-diphosphate + H+ -> NAD + DMAPP + H2O  (cytosol)
   Genes: tfr:BR63_04245

2. (2E,6E)-farnesyl diphosphate synthetase (rxn38135_c), EC 2.5.1.1
   Isopentenyldiphosphate + DMAPP -> PPi + H+ + Geranyldiphosphate  (cytosol)
   Genes: gvg:HMPREF0421_20604

3. (2E,6E)-farnesyl diphosphate synthase (rxn38104_c), EC 2.5.1.10
   Geranyldiphosphate + Isopentenyldiphosphate -> PPi + Farnesyldiphosphate + H+  (cytosol)
   Genes: gvg:HMPREF0421_20604

4. Trans,Trans-Farnesyl-Diphosphate:Isopentenyl-Diphosphate Farnesyltranstransferase (rxn38099_c), EC 2.5.1.29
   Isopentenyldiphosphate + Farnesyldiphosphate -> Geranylgeranyl diphosphate + PPi + H+  (cytosol)
   Genes: gvg:HMPREF0421_20604

5. Isopentenylpyrophosphate Isomerase (rxn19936_c), EC 5.3.3.2
   Isopentenyldiphosphate <-> DMAPP  (cytosol)
   Genes: gvg:HMPREF0421_21151 or piv:NCTC13079_01562

6. (E)-4-hydroxy-3-methylbut-2-en-1-yl diphosphate reductase (rxn19956_c), EC 1.17.1.2
   NADPH + H+ + 1-Hydroxy-2-methyl-2-butenyl 4-diphosphate -> NADP + Isopentenyldiphosphate + H2O  (cytosol)
   Genes: tfr:BR63_04245

7. Di-Trans,Poly-Cis-Decaprenyl-Diphosphate:Isopentenyl-Diphosphate (rxn32376_c), EC 2.5.1.31
   trans,trans,cis-Geranylgeranyl diphosphate + 7 Isopentenyldiphosphate -> 7 PPi + 7 H+ + Bactoprenyl diphosphate  (cytosol)
   Genes: gvg:HMPREF0421_20508

8. Hydroxymethylglutaryl-Coa Reductase (rxn37685_c), EC 1.1.1.88
   Mevalonic acid + 2 NAD + CoA <-> 2 NADH + 2 H+ + HMG-CoA  (cytosol)
   Genes: gvg:HMPREF0421_21108

9. Atp:(R)-5-Diphosphomevalonate Carboxy-Lyase (Adding Atp; Isopentenyl-Diphosphate-Forming) (rxn00829_c), EC 4.1.1.33
   5-diphosphomevalonate + ATP -> Isopentenyldiphosphate + ADP + Phosphate + CO2  (cytosol)
   Genes: gvg:HMPREF0421_21152

Genes: tfr:BR63_04245, gvg:HMPREF0421_20604, gvg:HMPREF0421_21151, piv:NCTC13079_01562, gvg:HMPREF0421_21108, gvg:HMPREF0421_20508, gvg:HMPREF0421_21152